Carbon metabolism - Roseateles amylovorans
KEGG pathway roi01200
Organism: Roseateles amylovorans (Prokaryotes > Bacteria > Betaproteobacteria > Roseateles)
Derived from the reference map by orthology, which does not show that the pathway is active here.
Only part of this genome's gene assignments is listed here.
Class: Pathway map

Carbon metabolism is the most basic aspect of life. This map presents an overall view of central carbon metabolism, where the number of carbons is shown for each compound denoted by a circle, excluding a cofactor (CoA, CoM, THF, or THMPT) that is replaced by an asterisk. The map contains carbon utilization pathways of glycolysis (map00010), pentose phosphate pathway (map00030), and citrate cycle (map00020), and six known carbon fixation pathways (map00710 and map00720) as well as some pathways of methane metabolism (map00680). The six carbon fixation pathways are: (1) reductive pentose phosphate cycle (Calvin cycle) in plants and cyanobacteria that perform oxygenic photosynthesis, (2) reductive citrate cycle in photosynthetic green sulfur bacteria and some chemolithoautotrophs, (3) 3-hydroxypropionate bi-cycle in photosynthetic green nonsulfur bacteria, two variants of 4-hydroxybutyrate pathways in Crenarchaeota called (4) hydroxypropionate-hydroxybutyrate cycle and (5) dicarboxylate-hydroxybutyrate cycle, and (6) reductive acetyl-CoA pathway in methanogenic bacteria.

Citrate cycle (TCA cycle, Krebs cycle) (module M00009, complete in this genome)
1) Acetyl-CoA + Oxaloacetate <=> Citrate. Citrate + CoA <=> Acetyl-CoA + H2O + Oxaloacetate (R00351, EC 2.3.3.1). Catalysed by citrate synthase: gltA (N4261_10110), N4261_15870.
2) Citrate => Isocitrate. Citrate <=> cis-Aconitate + H2O (R01325, EC 4.2.1.3). Catalysed by aconitate hydratase 2 / 2-methylisocitrate dehydratase: acnB (N4261_10040); aconitate hydratase A / 2-methylisocitrate dehydratase: acnA (N4261_16835). Then: Isocitrate <=> cis-Aconitate + H2O (R01900, EC 4.2.1.3). Catalysed by aconitate hydratase 2 / 2-methylisocitrate dehydratase: acnB; aconitate hydratase A / 2-methylisocitrate dehydratase: acnA. Alternatively: Citrate <=> Isocitrate (R01324, EC 4.2.1.3). Catalysed by aconitate hydratase 2 / 2-methylisocitrate dehydratase: acnB; aconitate hydratase A / 2-methylisocitrate dehydratase: acnA.
3) Isocitrate => 2-Oxoglutarate. Isocitrate + NADP+ <=> Oxalosuccinate + NADPH + H+ (R01899, EC 1.1.1.42). Catalysed by isocitrate dehydrogenase: icd (N4261_09320). Then: Oxalosuccinate <=> 2-Oxoglutarate + CO2 (R00268, EC 1.1.1.42). Catalysed by isocitrate dehydrogenase: icd. Alternatively: Isocitrate + NADP+ <=> 2-Oxoglutarate + CO2 + NADPH + H+ (R00267, EC 1.1.1.42). Catalysed by isocitrate dehydrogenase: icd.
4) 2-Oxoglutarate + Enzyme N6-(lipoyl)lysine => [Dihydrolipoyllysine-residue succinyltransferase] S-succinyldihydrolipoyllysine. 2-Oxoglutarate + Thiamin diphosphate <=> 3-Carboxy-1-hydroxypropyl-ThPP + CO2 (R00621, EC 1.2.4.2). Catalysed by 2-oxoglutarate dehydrogenase E1 component: N4261_18950, N4261_18985. Then: 3-Carboxy-1-hydroxypropyl-ThPP + Enzyme N6-(lipoyl)lysine <=> [Dihydrolipoyllysine-residue succinyltransferase] S-succinyldihydrolipoyllysine + Thiamin diphosphate (R03316, EC 1.2.4.2). Catalysed by 2-oxoglutarate dehydrogenase E1 component: N4261_18950, N4261_18985. Alternatively: 2-Oxoglutarate + Enzyme N6-(lipoyl)lysine <=> [Dihydrolipoyllysine-residue succinyltransferase] S-succinyldihydrolipoyllysine + CO2 (R01700, EC 1.2.4.2). Catalysed by 2-oxoglutarate dehydrogenase E1 component: N4261_18950, N4261_18985.
5) [Dihydrolipoyllysine-residue succinyltransferase] S-succinyldihydrolipoyllysine => Succinyl-CoA + Enzyme N6-(dihydrolipoyl)lysine. Succinyl-CoA + Enzyme N6-(dihydrolipoyl)lysine <=> CoA + [Dihydrolipoyllysine-residue succinyltransferase] S-succinyldihydrolipoyllysine (R02570, EC 2.3.1.61). Catalysed by 2-oxoglutarate dehydrogenase E2 component (dihydrolipoamide succinyltransferase): odhB (N4261_18945).
6) Enzyme N6-(dihydrolipoyl)lysine => Enzyme N6-(lipoyl)lysine. Enzyme N6-(dihydrolipoyl)lysine + NAD+ <=> Enzyme N6-(lipoyl)lysine + NADH + H+ (R07618, EC 1.8.1.4). Catalysed by dihydrolipoyl dehydrogenase: lpdA (N4261_18940), lpdA (N4261_19960).
7) Succinyl-CoA <=> Succinate. ATP + Succinate + CoA <=> ADP + Orthophosphate + Succinyl-CoA (R00405, EC 6.2.1.5). Catalysed by succinyl-CoA synthetase alpha subunit: sucD (N4261_25130); succinyl-CoA synthetase beta subunit: sucC (N4261_25135).
8) Succinate <=> Fumarate. Quinone + Succinate <=> Hydroquinone + Fumarate (R02164, EC 1.3.5.1). Catalysed by succinate dehydrogenase flavoprotein subunit: sdhA (N4261_10095); succinate dehydrogenase iron-sulfur subunit: N4261_10100; succinate dehydrogenase cytochrome b subunit: sdhC (N4261_10085); succinate dehydrogenase membrane anchor subunit: sdhD (N4261_10090).
9) Fumarate <=> (S)-Malate. (S)-Malate <=> Fumarate + H2O (R01082, EC 4.2.1.2). Catalysed by fumarate hydratase, class I: N4261_09650; fumarate hydratase, class II: N4261_04865.
10) (S)-Malate <=> Oxaloacetate. (S)-Malate + NAD+ <=> Oxaloacetate + NADH + H+ (R00342, EC 1.1.1.37). Catalysed by malate dehydrogenase: N4261_10075.

Glycolysis, core module involving three-carbon compounds (module M00002, complete in this genome)
1) Glycerone phosphate <=> D-Glyceraldehyde 3-phosphate. D-Glyceraldehyde 3-phosphate <=> Glycerone phosphate (R01015, EC 5.3.1.1). Catalysed by triosephosphate isomerase (TIM): tpiA (N4261_14735).
2) D-Glyceraldehyde 3-phosphate <=> 3-Phospho-D-glyceroyl phosphate. D-Glyceraldehyde 3-phosphate + Orthophosphate + NAD+ <=> 3-Phospho-D-glyceroyl phosphate + NADH + H+ (R01061, EC 1.2.1.12). Catalysed by glyceraldehyde 3-phosphate dehydrogenase (phosphorylating): gap (N4261_24275).
3) 3-Phospho-D-glyceroyl phosphate <=> 3-Phospho-D-glycerate. ATP + 3-Phospho-D-glycerate <=> ADP + 3-Phospho-D-glyceroyl phosphate (R01512, EC 2.7.2.3). Catalysed by phosphoglycerate kinase: N4261_03335.
4) 3-Phospho-D-glycerate <=> 2-Phospho-D-glycerate. 2-Phospho-D-glycerate <=> 3-Phospho-D-glycerate (R01518, EC 5.4.2.11). Catalysed by 2,3-bisphosphoglycerate-dependent phosphoglycerate mutase: gpmA (N4261_22315); 2,3-bisphosphoglycerate-dependent phosphoglycerate mutase: N4261_24445.
5) 2-Phospho-D-glycerate <=> Phosphoenolpyruvate. 2-Phospho-D-glycerate <=> Phosphoenolpyruvate + H2O (R00658, EC 4.2.1.11). Catalysed by enolase 1/2/3: eno (N4261_11105).
6) Phosphoenolpyruvate => Pyruvate. ATP + Pyruvate <=> ADP + Phosphoenolpyruvate (R00200, EC 2.7.1.40). Catalysed by pyruvate kinase: pyk (N4261_03345).

Pentose phosphate pathway, non-oxidative phase, fructose-6P => ribose-5P (module M00007, complete in this genome)
1) D-Fructose 6-phosphate + D-Glyceraldehyde 3-phosphate <=> D-Erythrose 4-phosphate + D-Xylulose 5-phosphate (R01067, EC 2.2.1.1). Catalysed by transketolase: tkt (N4261_24265).
2) D-Erythrose 4-phosphate + D-Fructose 6-phosphate <=> Sedoheptulose 7-phosphate + D-Glyceraldehyde 3-phosphate. Sedoheptulose 7-phosphate + D-Glyceraldehyde 3-phosphate <=> D-Erythrose 4-phosphate + D-Fructose 6-phosphate (R08575, EC 2.2.1.2). Catalysed by transaldolase: tal (N4261_22815).
3) Sedoheptulose 7-phosphate + D-Glyceraldehyde 3-phosphate <=> D-Ribose 5-phosphate + D-Xylulose 5-phosphate (R01641, EC 2.2.1.1). Catalysed by transketolase: tkt.
4) D-Xylulose 5-phosphate <=> D-Ribulose 5-phosphate. D-Ribulose 5-phosphate <=> D-Xylulose 5-phosphate (R01529, EC 5.1.3.1). Catalysed by ribulose-phosphate 3-epimerase: rpe (N4261_02785).
5) D-Ribulose 5-phosphate <=> D-Ribose 5-phosphate. D-Ribose 5-phosphate <=> D-Ribulose 5-phosphate (R01056, EC 5.3.1.6). Catalysed by ribose 5-phosphate isomerase A: rpiA (N4261_16325).

Glyoxylate cycle (module M00012, complete in this genome)
1) Acetyl-CoA + Oxaloacetate <=> Citrate. Reaction R00351 (gltA, N4261_15870), as in step 1 of module M00009.
2) Citrate => cis-Aconitate. Reaction R01325 (acnB, acnA), as in step 2 of module M00009.
3) cis-Aconitate => Isocitrate. Reaction R01900 (acnB, acnA), as in step 2 of module M00009.
4) Isocitrate => Glyoxylate. Isocitrate <=> Succinate + Glyoxylate (R00479, EC 4.1.3.1). Catalysed by isocitrate/methylisocitrate lyase: aceA (N4261_17370).
5) Acetyl-CoA + Glyoxylate <=> (S)-Malate. (S)-Malate + CoA <=> Acetyl-CoA + H2O + Glyoxylate (R00472, EC 2.3.3.9). Catalysed by malate synthase: N4261_24695.
6) (S)-Malate <=> Oxaloacetate. Reaction R00342 (N4261_10075), as in step 10 of module M00009.

Glycine cleavage system (module M00621, complete in this genome)
1) Glycine + Lipoylprotein <=> [Protein]-S8-aminomethyldihydrolipoyllysine + CO2 (R03425, EC 1.4.4.2). Catalysed by glycine cleavage system P protein (glycine dehydrogenase): gcvP (N4261_17525).
2) [Protein]-S8-aminomethyldihydrolipoyllysine + Tetrahydrofolate <=> Dihydrolipoylprotein + 5,10-Methylenetetrahydrofolate + Ammonia (R04125, EC 2.1.2.10). Catalysed by glycine cleavage system T protein (aminomethyltransferase): gcvT (N4261_17515).
3) Dihydrolipoylprotein => Lipoylprotein. Dihydrolipoylprotein + NAD+ <=> Lipoylprotein + NADH + H+ (R03815, EC 1.8.1.4). Catalysed by dihydrolipoyl dehydrogenase: lpdA.
4) From the substrate of step 2: Glycine + Tetrahydrofolate => Ammonia + 5,10-Methylenetetrahydrofolate. Glycine + Tetrahydrofolate + NAD+ <=> 5,10-Methylenetetrahydrofolate + Ammonia + CO2 + NADH + H+ (R01221, EC 1.4.1.27). Catalysed by glycine cleavage system P protein (glycine dehydrogenase): gcvP; dihydrolipoyl dehydrogenase: lpdA; glycine cleavage system T protein (aminomethyltransferase): gcvT; glycine cleavage system H protein: gcvH (N4261_17520).

Serine biosynthesis, glycerate-3P => serine (module M00020, complete in this genome)
1) 3-Phospho-D-glycerate => 3-Phosphonooxypyruvate. 3-Phospho-D-glycerate + NAD+ <=> 3-Phosphonooxypyruvate + NADH + H+ (R01513, EC 1.1.1.95). Catalysed by D-3-phosphoglycerate dehydrogenase / 2-oxoglutarate reductase: N4261_17760.
2) 3-Phosphonooxypyruvate => O-Phospho-L-serine. O-Phospho-L-serine + 2-Oxoglutarate <=> 3-Phosphonooxypyruvate + L-Glutamate (R04173, EC 2.6.1.52). Catalysed by phosphoserine aminotransferase: serC (N4261_16640).
3) O-Phospho-L-serine => L-Serine. O-Phospho-L-serine + H2O <=> L-Serine + Orthophosphate (R00582, EC 3.1.3.3). Catalysed by phosphoserine phosphatase: serB (N4261_08810).

Cysteine biosynthesis, serine => cysteine (module M00021, complete in this genome)
1) L-Serine => O-Acetyl-L-serine. L-Serine + Acetyl-CoA <=> O-Acetyl-L-serine + CoA (R00586, EC 2.3.1.30). Catalysed by serine O-acetyltransferase: cysE (N4261_11155), N4261_13220.
2) O-Acetyl-L-serine + Hydrogen sulfide => L-Cysteine. O-Acetyl-L-serine + Hydrogen sulfide <=> L-Cysteine + Acetate (R00897, EC 2.5.1.47). Catalysed by cysteine synthase: cysK (N4261_20305).

Phosphate acetyltransferase-acetate kinase pathway, acetyl-CoA => acetate (module M00579, complete in this genome)
1) Acetyl-CoA <=> Acetyl phosphate. Acetyl-CoA + Orthophosphate <=> CoA + Acetyl phosphate (R00230, EC 2.3.1.8). Catalysed by phosphate acetyltransferase: N4261_00755.
2) Acetyl phosphate <=> Acetate. ATP + Acetate <=> ADP + Acetyl phosphate (R00315, EC 2.7.2.1). Catalysed by acetate kinase: N4261_00750.

Reductive pentose phosphate cycle (Calvin cycle) (module M00165, partly present)
1) CO2 + D-Ribulose 1,5-bisphosphate => 3-Phospho-D-glycerate. Reaction R00024.
2) 3-Phospho-D-glycerate <=> 3-Phospho-D-glyceroyl phosphate. Reaction R01512 (N4261_03335), as in step 3 of module M00002.
3) 3-Phospho-D-glyceroyl phosphate <=> D-Glyceraldehyde 3-phosphate. Reaction R01061 (gap), as in step 2 of module M00002.
4) D-Glyceraldehyde 3-phosphate <=> Glycerone phosphate. Reaction R01015 (tpiA), as in step 1 of module M00002.
5) D-Glyceraldehyde 3-phosphate + Glycerone phosphate <=> D-Fructose 1,6-bisphosphate. D-Fructose 1,6-bisphosphate <=> Glycerone phosphate + D-Glyceraldehyde 3-phosphate (R01068, EC 4.1.2.13). Catalysed by fructose-bisphosphate aldolase, class I: N4261_13455; fructose-bisphosphate aldolase, class II: fba (N4261_03355).
6) D-Fructose 1,6-bisphosphate => D-Fructose 6-phosphate. D-Fructose 1,6-bisphosphate + H2O <=> D-Fructose 6-phosphate + Orthophosphate (R00762, EC 3.1.3.11). Catalysed by fructose-1,6-bisphosphatase I: N4261_06800.
7) D-Fructose 6-phosphate + D-Glyceraldehyde 3-phosphate <=> D-Erythrose 4-phosphate + D-Xylulose 5-phosphate. Reaction R01067 (tkt), as in step 1 of module M00007.
8) D-Erythrose 4-phosphate + Glycerone phosphate => Sedoheptulose 1,7-bisphosphate. Sedoheptulose 1,7-bisphosphate <=> Glycerone phosphate + D-Erythrose 4-phosphate (R01829, EC 4.1.2.13). Catalysed by fructose-bisphosphate aldolase, class I: N4261_13455; fructose-bisphosphate aldolase, class II: fba.
9) From the product of step 7: D-Erythrose 4-phosphate + D-Fructose 6-phosphate <=> Sedoheptulose 7-phosphate + D-Glyceraldehyde 3-phosphate. Reaction R08575 (tal), as in step 2 of module M00007.
10) From the product of step 8: Sedoheptulose 1,7-bisphosphate => Sedoheptulose 7-phosphate. Reaction R01845.
11) Sedoheptulose 7-phosphate + D-Glyceraldehyde 3-phosphate <=> D-Ribose 5-phosphate + D-Xylulose 5-phosphate. Reaction R01641 (tkt), as in step 3 of module M00007.
12) D-Ribose 5-phosphate <=> D-Ribulose 5-phosphate. Reaction R01056 (rpiA), as in step 5 of module M00007.
13) From the product of step 11: D-Xylulose 5-phosphate <=> D-Ribulose 5-phosphate. Reaction R01529 (rpe), as in step 4 of module M00007.
14) D-Ribulose 5-phosphate => D-Ribulose 1,5-bisphosphate. Reaction R01523.

Glycolysis (Embden-Meyerhof pathway), glucose => pyruvate (module M00001, partly present)
1) alpha-D-Glucose => alpha-D-Glucose 6-phosphate. ATP + alpha-D-Glucose <=> ADP + alpha-D-Glucose 6-phosphate (R01786, EC 2.7.1.2). Catalysed by glucokinase: glk (N4261_18015), N4261_18020, glk (N4261_24495).
2) alpha-D-Glucose 6-phosphate <=> D-Fructose 6-phosphate (R13199, EC 5.3.1.9). Catalysed by glucose-6-phosphate isomerase: pgi (N4261_22810).
3) D-Fructose 6-phosphate => D-Fructose 1,6-bisphosphate. Reaction R00756 or R05805.
4) D-Fructose 1,6-bisphosphate <=> Glycerone phosphate + D-Glyceraldehyde 3-phosphate. Reaction R01068 (N4261_13455, fba), as in step 5 of module M00165.
5) Glycerone phosphate <=> D-Glyceraldehyde 3-phosphate. Reaction R01015 (tpiA), as in step 1 of module M00002.
6) D-Glyceraldehyde 3-phosphate <=> 3-Phospho-D-glyceroyl phosphate. Reaction R01061 (gap), as in step 2 of module M00002.
7) 3-Phospho-D-glyceroyl phosphate <=> 3-Phospho-D-glycerate. Reaction R01512 (N4261_03335), as in step 3 of module M00002.
8) 3-Phospho-D-glycerate <=> 2-Phospho-D-glycerate. Reaction R01518 (gpmA, N4261_24445), as in step 4 of module M00002.
9) 2-Phospho-D-glycerate <=> Phosphoenolpyruvate. Reaction R00658 (eno), as in step 5 of module M00002.
10) Phosphoenolpyruvate => Pyruvate. Reaction R00200 (pyk), as in step 6 of module M00002.

Pentose phosphate pathway (Pentose phosphate cycle) (module M00004, partly present)
1) beta-D-Glucose 6-phosphate => D-Glucono-1,5-lactone 6-phosphate. beta-D-Glucose 6-phosphate + NADP+ <=> D-Glucono-1,5-lactone 6-phosphate + NADPH + H+ (R02736, EC 1.1.1.363, 1.1.1.49). Catalysed by glucose-6-phosphate 1-dehydrogenase: zwf (N4261_22820). Alternatively: beta-D-Glucose 6-phosphate + NAD+ <=> D-Glucono-1,5-lactone 6-phosphate + NADH + H+ (R10907, EC 1.1.1.363). Catalysed by glucose-6-phosphate 1-dehydrogenase: zwf.
2) D-Glucono-1,5-lactone 6-phosphate => 6-Phospho-D-gluconate. Reaction R02035.
3) 6-Phospho-D-gluconate => D-Ribulose 5-phosphate. Reaction R01528 or R10221.
4) D-Ribulose 5-phosphate <=> D-Xylulose 5-phosphate. Reaction R01529 (rpe), as in step 4 of module M00007.
5) From the product of step 3: D-Ribulose 5-phosphate <=> D-Ribose 5-phosphate. Reaction R01056 (rpiA), as in step 5 of module M00007.
6) D-Ribose 5-phosphate + D-Xylulose 5-phosphate <=> Sedoheptulose 7-phosphate + D-Glyceraldehyde 3-phosphate. Reaction R01641 (tkt), as in step 3 of module M00007.
7) Sedoheptulose 7-phosphate + D-Glyceraldehyde 3-phosphate <=> D-Erythrose 4-phosphate + D-Fructose 6-phosphate. Reaction R08575 (tal), as in step 2 of module M00007.
8) D-Erythrose 4-phosphate + D-Xylulose 5-phosphate <=> D-Fructose 6-phosphate + D-Glyceraldehyde 3-phosphate. Reaction R01067 (tkt), as in step 1 of module M00007.
9) D-Fructose 6-phosphate <=> alpha-D-Glucose 6-phosphate. Reaction R13199 (pgi), as in step 2 of module M00001.
10) alpha-D-Glucose 6-phosphate <=> beta-D-Glucose 6-phosphate (R02739, EC 5.3.1.9). Catalysed by glucose-6-phosphate isomerase: pgi.

Formaldehyde assimilation, serine pathway (module M00346, partly present)
1) Glycine => L-Serine. 5,10-Methylenetetrahydrofolate + Glycine + H2O <=> Tetrahydrofolate + L-Serine (R00945, EC 2.1.2.1). Catalysed by glycine hydroxymethyltransferase: N4261_10715.
2) L-Serine => Hydroxypyruvate. Reaction R00588.
3) Hydroxypyruvate => D-Glycerate. Reaction R01388.
4) D-Glycerate => 2-Phospho-D-glycerate. D-Glycerate + ATP <=> 2-Phospho-D-glycerate + ADP (R08572, EC 2.7.1.165). Catalysed by glycerate 2-kinase: N4261_21405.
5) 2-Phospho-D-glycerate <=> Phosphoenolpyruvate. Reaction R00658 (eno), as in step 5 of module M00002.
6) Phosphoenolpyruvate => Oxaloacetate. Orthophosphate + Oxaloacetate <=> H2O + Phosphoenolpyruvate + CO2 (R00345, EC 4.1.1.31). Catalysed by phosphoenolpyruvate carboxylase: ppc (N4261_18400).
7) Oxaloacetate <=> (S)-Malate. Reaction R00342 (N4261_10075), as in step 10 of module M00009.
8) (S)-Malate => L-Malyl-CoA. Reaction R01256.
9) L-Malyl-CoA <=> Glyoxylate. Reaction R00473.
10) Glyoxylate => Glycine. Reaction R00588.

Semi-phosphorylative Entner-Doudoroff pathway, gluconate => glycerate-3P (module M00308, partly present)
1) D-Gluconic acid => 2-Dehydro-3-deoxy-D-gluconate. Reaction R01538.
2) 2-Dehydro-3-deoxy-D-gluconate => 2-Dehydro-3-deoxy-6-phospho-D-gluconate. ATP + 2-Dehydro-3-deoxy-D-gluconate <=> ADP + 2-Dehydro-3-deoxy-6-phospho-D-gluconate (R01541, EC 2.7.1.45). Catalysed by 2-dehydro-3-deoxygluconokinase: N4261_20030.
3) 2-Dehydro-3-deoxy-6-phospho-D-gluconate <=> D-Glyceraldehyde 3-phosphate + Pyruvate (R05605, EC 4.1.2.14). Catalysed by 2-dehydro-3-deoxyphosphogluconate aldolase / (4S)-4-hydroxy-2-oxoglutarate aldolase: N4261_10790.
4) D-Glyceraldehyde 3-phosphate <=> 3-Phospho-D-glyceroyl phosphate. Reaction R01061 (gap), as in step 2 of module M00002.
5) 3-Phospho-D-glyceroyl phosphate <=> 3-Phospho-D-glycerate. Reaction R01512 (N4261_03335), as in step 3 of module M00002.

Propanoyl-CoA metabolism, propanoyl-CoA => succinyl-CoA (module M00741, partly present)
1) Propanoyl-CoA => (S)-Methylmalonyl-CoA. ATP + Propanoyl-CoA + HCO3- <=> ADP + Orthophosphate + (S)-Methylmalonyl-CoA (R01859, EC 6.4.1.3). Catalysed by propionyl-CoA carboxylase alpha subunit: N4261_10250; propionyl-CoA carboxylase beta subunit: N4261_10245.
2) (S)-Methylmalonyl-CoA => (R)-Methylmalonyl-CoA. Reaction R02765.
3) (R)-Methylmalonyl-CoA <=> Succinyl-CoA (R00833, EC 5.4.99.2). Catalysed by methylmalonyl-CoA mutase: scpA (N4261_10235).

Further reactions
Acetyl-CoA => Malonyl-CoA. ATP + Acetyl-CoA + HCO3- <=> ADP + Orthophosphate + Malonyl-CoA (R00742, EC 6.4.1.2). Catalysed by acetyl-CoA carboxylase, biotin carboxylase subunit: accC (N4261_22570); acetyl-CoA carboxylase carboxyl transferase subunit alpha: N4261_09390; acetyl-CoA carboxylase carboxyl transferase subunit beta: accD (N4261_10335); acetyl-CoA carboxylase biotin carboxyl carrier protein: accB (N4261_22565).
(S)-3-Hydroxybutanoyl-CoA <=> Acetoacetyl-CoA. (S)-3-Hydroxybutanoyl-CoA + NAD+ <=> Acetoacetyl-CoA + NADH + H+ (R01975, EC 1.1.1.35). Catalysed by 3-hydroxyacyl-CoA dehydrogenase: N4261_19600, N4261_20395.
Acetoacetyl-CoA <=> Acetyl-CoA. 2 Acetyl-CoA <=> CoA + Acetoacetyl-CoA (R00238, EC 2.3.1.16, 2.3.1.9). Catalysed by acetyl-CoA C-acetyltransferase: N4261_04825, N4261_19595, N4261_19910.
Pyruvate => Phosphoenolpyruvate. ATP + Pyruvate + H2O <=> AMP + Phosphoenolpyruvate + Orthophosphate (R00199, EC 2.7.9.2). Catalysed by pyruvate, water dikinase: ppsA (N4261_18695).
Acetoacetyl-CoA <=> (R)-3-Hydroxybutanoyl-CoA. (R)-3-Hydroxybutanoyl-CoA + NADP+ <=> Acetoacetyl-CoA + NADPH + H+ (R01977, EC 1.1.1.36). Catalysed by acetoacetyl-CoA reductase: phbB (N4261_19905).
Hydrogen peroxide => Oxygen. 2 Hydrogen peroxide <=> Oxygen + 2 H2O (R00009, EC 1.11.1.6). Catalysed by catalase: N4261_00765, N4261_12040.
Acetate => Acetyl-CoA. ATP + Acetate + CoA <=> AMP + Diphosphate + Acetyl-CoA (R00235, EC 6.2.1.1). Catalysed by acetyl-CoA synthetase: N4261_06895, acs (N4261_09695).
10-Formyltetrahydrofolate => 5,10-Methenyltetrahydrofolate. 5,10-Methenyltetrahydrofolate + H2O <=> 10-Formyltetrahydrofolate + H+ (R01655, EC 3.5.4.9). Catalysed by methylenetetrahydrofolate dehydrogenase (NADP+) / methenyltetrahydrofolate cyclohydrolase: folD (N4261_19985).
5,10-Methenyltetrahydrofolate => 5,10-Methylenetetrahydrofolate. 5,10-Methylenetetrahydrofolate + NADP+ <=> 5,10-Methenyltetrahydrofolate + NADPH (R01220, EC 1.5.1.5). Catalysed by methylenetetrahydrofolate dehydrogenase (NADP+) / methenyltetrahydrofolate cyclohydrolase: folD.
5,10-Methylenetetrahydrofolate => 5-Methyltetrahydrofolate. 5-Methyltetrahydrofolate + NAD+ <=> 5,10-Methylenetetrahydrofolate + NADH + H+ (R07168, EC 1.5.1.54). Catalysed by methylenetetrahydrofolate reductase (NADH): metF (N4261_03560).
Propanoyl-CoA => Propenoyl-CoA. Electron-transferring flavoprotein + Propanoyl-CoA <=> Reduced electron-transferring flavoprotein + Propenoyl-CoA (R04432, EC 1.3.8.1). Catalysed by butyryl-CoA dehydrogenase: N4261_04840.
3-Oxopropanoate => Acetyl-CoA. 3-Oxopropanoate + CoA + NAD+ <=> Acetyl-CoA + CO2 + NADH + H+ (R00705, EC 1.2.1.18, 1.2.1.27). Catalysed by malonate-semialdehyde dehydrogenase (acetylating) / methylmalonate-semialdehyde dehydrogenase: N4261_01375.
3-Oxopropanoate => Acetyl-CoA. 3-Oxopropanoate + CoA + NADP+ <=> Acetyl-CoA + CO2 + NADPH + H+ (R00706, EC 1.2.1.18). Catalysed by malonate-semialdehyde dehydrogenase (acetylating) / methylmalonate-semialdehyde dehydrogenase: N4261_01375.
6-Phospho-D-gluconate => 2-Dehydro-3-deoxy-6-phospho-D-gluconate. 6-Phospho-D-gluconate <=> 2-Dehydro-3-deoxy-6-phospho-D-gluconate + H2O (R02036, EC 4.2.1.12). Catalysed by phosphogluconate dehydratase: edd (N4261_10785).
(S)-Malate <=> Pyruvate + CO2. (S)-Malate + NADP+ <=> Pyruvate + CO2 + NADPH + H+ (R00216, EC 1.1.1.40). Catalysed by malate dehydrogenase (oxaloacetate-decarboxylating)(NADP+): N4261_03340, N4261_24560.
D-Ribose 5-phosphate <=> 5-Phospho-alpha-D-ribose 1-diphosphate. ATP + D-Ribose 5-phosphate <=> AMP + 5-Phospho-alpha-D-ribose 1-diphosphate (R01049, EC 2.7.6.1). Catalysed by ribose-phosphate pyrophosphokinase: N4261_20990.
2-Oxoglutarate <=> L-Glutamate. L-Glutamate + NADP+ + H2O <=> 2-Oxoglutarate + Ammonia + NADPH + H+ (R00248, EC 1.4.1.3). Catalysed by glutamate dehydrogenase (NAD(P)+): N4261_25960.
(Z)-But-2-ene-1,2,3-tricarboxylate <=> (2S,3R)-3-Hydroxybutane-1,2,3-tricarboxylate. (2S,3R)-3-Hydroxybutane-1,2,3-tricarboxylate <=> (Z)-But-2-ene-1,2,3-tricarboxylate + H2O (R04425, EC 4.2.1.99). Catalysed by aconitate hydratase 2 / 2-methylisocitrate dehydratase: acnB; aconitate hydratase A / 2-methylisocitrate dehydratase: acnA.
Pyruvate => Acetyl-CoA. Pyruvate + CoA + NAD+ <=> Acetyl-CoA + CO2 + NADH + H+ (R00209, EC 1.2.1.104). Catalysed by pyruvate dehydrogenase E1 component: aceE (N4261_19970); dihydrolipoyl dehydrogenase: lpdA; pyruvate dehydrogenase E2 component (dihydrolipoyllysine-residue acetyltransferase): aceF (N4261_19965).
Succinate semialdehyde <=> 4-Hydroxybutanoic acid. 4-Hydroxybutanoic acid + NAD+ <=> Succinate semialdehyde + NADH + H+ (R01644, EC 1.1.1.61). Catalysed by 4-hydroxybutyrate dehydrogenase: N4261_17180.
Butanoyl-CoA => Crotonoyl-CoA. Butanoyl-CoA + FAD <=> FADH2 + Crotonoyl-CoA (R01175, EC 1.3.8.1). Catalysed by butyryl-CoA dehydrogenase: N4261_04840.
(S)-3-Hydroxybutanoyl-CoA <=> Acetoacetyl-CoA. (S)-3-Hydroxybutanoyl-CoA + NADP+ <=> Acetoacetyl-CoA + NADPH + H+ (R01976, EC 1.1.1.157). Catalysed by 3-hydroxybutyryl-CoA dehydrogenase: N4261_24475.
2-Oxoglutarate => Succinyl-CoA. 2-Oxoglutarate + CoA + NAD+ <=> Succinyl-CoA + CO2 + NADH + H+ (R08549, EC 1.2.1.105). Catalysed by 2-oxoglutarate dehydrogenase E1 component: N4261_18950, N4261_18985; dihydrolipoyl dehydrogenase: lpdA; 2-oxoglutarate dehydrogenase E2 component (dihydrolipoamide succinyltransferase): odhB.
alpha-D-Glucose 6-phosphate <=> beta-D-Fructose 6-phosphate (R02740, EC 5.3.1.9). Catalysed by glucose-6-phosphate isomerase: pgi.
L-Serine => Ammonia + Pyruvate. L-Serine <=> Pyruvate + Ammonia (R00220, EC 4.3.1.17, 4.3.1.19). Catalysed by L-serine dehydratase: N4261_17530; threonine dehydratase: ilvA (N4261_05155); L-serine/L-threonine ammonia-lyase: N4261_05355.
Formate => CO2. Formate + NAD+ <=> H+ + CO2 + NADH (R00519, EC 1.17.1.9). Catalysed by formate dehydrogenase major subunit: fdnG (N4261_08490); formate dehydrogenase iron-sulfur subunit: fdxH (N4261_08495).
D-Gluconic acid => 6-Phospho-D-gluconate. ATP + D-Gluconic acid <=> ADP + 6-Phospho-D-gluconate (R01737, EC 2.7.1.12). Catalysed by gluconokinase: N4261_17585.
Formaldehyde => Formate. S-Formylglutathione + H2O <=> Formate + Glutathione (R00527, EC 3.1.2.12). Catalysed by S-formylglutathione hydrolase: fghA (N4261_02330).
Formaldehyde => Formate. S-(Hydroxymethyl)glutathione + NAD+ <=> S-Formylglutathione + NADH + H+ (R06983, EC 1.1.1.284). Catalysed by S-(hydroxymethyl)glutathione dehydrogenase / alcohol dehydrogenase: N4261_13240.

Modules complete in this genome
Serine biosynthesis, glycerate-3P => serine (M00020)
Cysteine biosynthesis, serine => cysteine (M00021)
Citrate cycle, first carbon oxidation, oxaloacetate => 2-oxoglutarate (M00010)
Citrate cycle, second carbon oxidation, 2-oxoglutarate => oxaloacetate (M00011)
Glyoxylate cycle (M00012)
Glycolysis, core module involving three-carbon compounds (M00002)
PRPP biosynthesis, ribose-5P => PRPP (M00005)
Pentose phosphate pathway, non-oxidative phase, fructose-6P => ribose-5P (M00007)
Citrate cycle (TCA cycle, Krebs cycle) (M00009)
Glycine cleavage system (M00621)
Phosphate acetyltransferase-acetate kinase pathway, acetyl-CoA => acetate (M00579)
CAM (Crassulacean acid metabolism), dark (M00168)
Pyruvate oxidation, pyruvate => acetyl-CoA (M00307)
